# mRNA surveillance pathway - Methanonatronarchaeum sp. AMET6-2
KEGG pathway meam03015
Organism: Methanonatronarchaeum sp. AMET6-2 (Prokaryotes > Archaea > Methanobacteriota > Methanonatronarchaeum)
The steps and any description are KEGG's general ones. This genome's genes are matched to them by orthology.
Class: Genetic Information Processing > Translation

## Genes
- prf1 (MU439_05940): peptide chain release factor aRF-1 [K03265]
- MU439_01720: mRNA surveillance protein pelota [K06965]
